AGORA2 Helicobacter pylori GAM245Ai, a genome-scale metabolic model of Helicobacter pylori GAM245Ai: subsystems with one or two reactions
Reactions are grouped by the subsystem they have in other AGORA2 strains.

Chlorocyclohexane and chlorobenzene degradation
1. 2-chloro-2,5-dihydro-5-oxofuran-2-acetate lyase (decyclizing)
   2-Chloro-cis,cis-muconate + proton <-> Hydrochloric Acid + trans-4-Carboxymethylenebut-2-en-4-olide  (cytoplasm)
   Genes: WP_001946283.1
2. (2R)-2-chloro-2,5-dihydro-5-oxofuran-2-acetate lyase (ring-opening)
   2-Chloro-2,5-dihydro-5-oxofuran-2-acetate <-> 3-Chloro-cis,cis-muconate + proton  (cytoplasm)
   Genes: WP_001946283.1

Ascorbate and aldarate metabolism
1. 2-Dehydro-3-deoxy-L-arabinonate hydro-lyase, EC 4.2.1.43
   2-Dehydro-3-deoxy-L-pentonate -> 2,5-Dioxopentanoate + Water  (cytoplasm)
   Genes: WP_001946076.1 or HMPREF1408_RS06890

Benzoate degradation
1. 4-oxalocrotonate tautomerase, EC 5.3.2.6
   2-Hydroxymuconate <-> 4-Oxalocrotonate  (cytoplasm)
   Genes: HMPREF1408_RS05875

Butanoate metabolism
1. 2-hydroxyglutarate dehydrogenase, EC 1.1.99.2
   2-Oxoglutarate + proton + Nicotinamide adenine dinucleotide - reduced <-> 2-hydroxyglutarate + Nicotinamide adenine dinucleotide  (cytoplasm)
   Genes: WP_000285083.1

Carbon fixation pathways in prokaryotes
1. 3-Hydroxypropionyl-CoA hydro-lyase
   3-hydroxypropanoyl-CoA(4-) <-> Water + acryloyl-CoA(4-)  (cytoplasm)
   Genes: HMPREF1408_RS09985 or WP_001946559.1

Plant polysaccharide degradation
1. UDP-apiose:apigenin 7-O-beta-D-glucoside 2-O-beta-D-apiofuranosyltransferase
   Apigenin 7-O-beta-D-glucoside + UDP-apiose <-> Apigenin 7-O-[beta-D-apiosyl-(1->2)-beta-D-glucoside] + proton + UDP  (cytoplasm)
   Genes: HMPREF1408_RS07810

Atrazine degradation
1. biuret amidohydrolase
   Biuret + Water <-> Allophanate + Ammonium  (cytoplasm)
   Genes: WP_001918093.1 or HMPREF1408_RS04210
2. Biuret amidohydrolase
   Biuret + Water + proton <-> Carbon dioxide + Ammonium + Urea  (cytoplasm)
   Genes: WP_001918093.1 or HMPREF1408_RS04210

Transport, extracellular
1. Benzamide diffusion extracellular to periplasm
   Benzamide [extracellular] <-> Benzamide [periplasm]

C5-branched dibasic acid metabolism
1. (3S)-citryl-CoA oxaloacetate-lyase (acetyl-CoA-forming)
   (3S)-Citryl-CoA <-> Acetyl-CoA + proton + Oxaloacetate  (cytoplasm)
   Genes: WP_033704445.1 or HMPREF1408_RS07750

Galactose metabolism
1. 2-dehydro-3-deoxy-6-phosphogalactonate aldolase, EC 4.1.2.21
   2-Dehydro-3-deoxy-D-galactonate 6-phosphate <-> Glyceraldehyde 3-phosphate + Pyruvate  (cytoplasm)
   Genes: WP_025454704.1 or HMPREF1408_RS0101880 or HMPREF1408_RS09305 or WP_001946451.1
2. UTP-Glucose-1-Phosphate Uridylyltransferase, EC 2.7.7.9
   D-Glucose 1-phosphate + proton + UTP <-> Diphosphate + UDPglucose  (cytoplasm)
   Genes: WP_001945444.1 or HMPREF1408_RS02985

Squalene and cholesterol synthesis
1. Diphosphomevalonate Decarboxylase, Cytosol
   (R)-5-Diphosphomevalonate + ATP -> ADP + Carbon dioxide + Isopentenyl diphosphate + hydrogenphosphate  (cytoplasm)
   Genes: WP_025454675.1
2. (2E,6E)-farnesyl-diphosphate diphosphate-lyase(alpha-farnesene-forming)
   Farnesyl diphosphate <-> alpha-Farnesene + Diphosphate  (cytoplasm)
   Genes: WP_001945557.1 or HMPREF1408_RS03705

Methane metabolism
1. alpha,beta-Dihydroxyethyl-TPP:formaldehyde glycolaldehydetransferase
   alpha,beta-Dihydroxyethyl-ThDP + formaldehyde <-> glycerone + proton + Thiamine diphosphate  (cytoplasm)
   Genes: WP_025454761.1
2. D-Xylulose-5-phosphate:formaldehyde glycolaldehydetransferase
   formaldehyde + D-xylulose 5-phosphate(2-) <-> glycerone + Glyceraldehyde 3-phosphate  (cytoplasm)
   Genes: WP_025454761.1

Bile acid metabolism
1. Glycodeoxycholate hydrolysis by bile salt hydrolase (EC 3.5.1.24), periplasmatic
   Glycodeoxycholic Acid + Water -> deoxycholic acid + Glycine + proton  (periplasm)
2. Taurodeoxycholate hydrolysis by bile salt hydrolase (EC 3.5.1.24), periplasmatic
   Water + Taurodeoxycholic acid -> deoxycholic acid + Taurine  (periplasm)

tRNA Charging
1. glutamyl-tRNA reductase, EC 1.2.1.70
   L-Glutamyl-tRNA(Glu) + proton + Nicotinamide adenine dinucleotide phosphate - reduced -> L-Glutamate 1-semialdehyde + Nicotinamide adenine dinucleotide phosphate + tRNA (Glu)  (cytoplasm)
   Genes: WP_001946252.1 or HMPREF1408_RS08020
2. Glutamyl-tRNA synthetase, EC 6.1.1.17
   ATP + L-glutamate + tRNA (Glu) -> AMP + L-Glutamyl-tRNA(Glu) + Diphosphate  (cytoplasm)
   Genes: HMPREF1408_RS06985

Geraniol degradation
1. geranial:NAD+ oxidoreductase
   Water + Nicotinamide adenine dinucleotide + trans-Citral <-> Geranic acid + 2 proton + Nicotinamide adenine dinucleotide - reduced  (cytoplasm)
   Genes: WP_001945903.1 or HMPREF1408_RS05815

Sphingolipid metabolism
1. Sphingomyelin Phosphodiesterase, EC 3.1.4.12
   Water + sphingomyelin betaine -> choline phosphate(1-) + N-acylsphingosine + proton  (cytoplasm)
   Genes: HMPREF1408_RS09770

Selenoamino acid metabolism
1. Cystathionine Gamma-Lyase, EC 4.4.1.1
   Water + selenomethionine <-> 2-Oxobutanoate + Methaneselenol + Ammonium  (cytoplasm)
   Genes: 1159036.3.901.peg
2. Selanocystathionine Beta-Synthase, EC 4.2.1.22
   Selenohomocysteine + L-serine -> Water + Selenocystathionine  (cytoplasm)
   Genes: HMPREF1408_RS09785

Taurine and hypotaurine metabolism
1. 3-Sulfoalanine Carboxy-Lyase, EC 4.1.1.15, 4.1.1.29
   L-cysteate(1-) + proton -> Carbon dioxide + Taurine  (cytoplasm)
   Genes: HMPREF1408_RS08695 or WP_001934625.1
2. L-arginine:taurine amidinotransferase
   L-arginine + Taurine <-> Ornithine + Taurocyamine  (cytoplasm)
   Genes: WP_001946440.1 or HMPREF1408_RS09225

Histone phosphorylation
1. [Protein]-L-serine epimerase
   Protein serine <-> [Protein]-D-serine  (cytoplasm)
   Genes: HMPREF1408_RS03470 or WP_001945515.1
2. ATP:protein-L-histidine N(pi)-phosphotransferase
   ATP + Protein histidine -> ADP + proton + Protein N-pros-phosphohistidine  (cytoplasm)
   Genes: WP_025454728.1 or HMPREF1408_RS05245

Limonene and pinene degradation
1. cis-2-Methyl-5-isopropylhexa-2,5-dienal dehydrogenase
   cis-2-Methyl-5-isopropylhexa-2,5-dienal + Water + Nicotinamide adenine dinucleotide <-> cis-2-Methyl-5-isopropylhexa-2,5-dienoic acid + 2 proton + Nicotinamide adenine dinucleotide - reduced  (cytoplasm)
   Genes: HMPREF1408_RS05815 or WP_001945903.1
2. trans-2-Methyl-5-isopropylhexa-2,5-dienal dehydrogenase
   Water + Nicotinamide adenine dinucleotide + trans-2-Methyl-5-isopropylhexa-2,5-dienal <-> 2 proton + Nicotinamide adenine dinucleotide - reduced + trans-2-Methyl-5-isopropylhexa-2,5-dienoic acid  (cytoplasm)
   Genes: HMPREF1408_RS05815 or WP_001945903.1

Naphthalene degradation
1. Spore photoproduct lyase (EC 4.1.99.-)
   2-Methylnaphthalene + Fumarate -> Naphthyl-2-methyl-succinic acid  (cytoplasm)
   Genes: WP_000603421.1

Cyanoamino acid metabolism
1. (Z)-phenylacetaldehyde-oxime hydro-lyase
   (Z)-Phenylacetaldehyde oxime <-> Benzyl cyanide + Water  (cytoplasm)
   Genes: HMPREF1408_RS08445 or WP_001946329.1

Oxidative phosphorylation
1. Inorganic Diphosphatase, EC 3.6.1.1
   Water + Diphosphate -> proton + 2 hydrogenphosphate  (cytoplasm)
   Genes: HMPREF1408_RS03115 or WP_001047375.1

Starch and sucrose metabolism
1. Sucrose:sucrose 1F-beta-D-fructosyltransferase
   2 Sucrose <-> 1F-beta-D-Fructosylsucrose + D-glucose  (cytoplasm)
   Genes: WP_000559397.1

Isoquinoline alkaloid biosynthesis
1. S-Adenosyl-L-methionine:unsaturated-phospholipid methyltransferase
   S-Adenosyl-L-methionine + Phospholipid olefinic fatty acid <-> S-Adenosyl-L-homocysteine + proton + Phospholipid methylene fatty acid  (cytoplasm)
   Genes: HMPREF1408_RS09165

Others
1. Peptide-methionine thioredoxin-disulfide S-oxidoreductase
   Water + Peptide-L-methionine + Oxidized thioredoxin <-> Peptide-L-methionine (R)-S-oxide + Reduced thioredoxin  (cytoplasm)
   Genes: HMPREF1408_RS05790 or WP_000866636.1

Unassigned
1. Isocitrate:NADP+ Oxidoreductase (Decarboxylating) Ec:1.1.1.42
   Isocitrate + Nicotinamide adenine dinucleotide phosphate <-> oxalatosuccinate(3-) + proton + Nicotinamide adenine dinucleotide phosphate - reduced  (cytoplasm)
   Genes: HMPREF1408_RS06810
2. Oxalosuccinate:NADP+ Oxidoreductase (Decarboxylating) Ec:1.1.1.42
   oxalatosuccinate(3-) + proton -> 2-Oxoglutarate + Carbon dioxide  (cytoplasm)
   Genes: HMPREF1408_RS06810

CoA catabolism
1. ATP:Pantothenate 4-Phosphotransferase, EC 2.7.1.33
   N-[(R)-pantothenoyl]-L-cysteinate + ATP <-> N-((R)-4-Phosphopantothenoyl)-L-cysteine + ADP + proton  (cytoplasm)
   Genes: WP_001945695.1

Bile acid synthesis
1. Alcohol Dehydrogenase Bile Acid Biosynthesis
   Nicotinamide adenine dinucleotide + 5beta-cholestane-3alpha,7alpha,26-triol <-> proton + Nicotinamide adenine dinucleotide - reduced + 3alpha,7alpha-dihydroxy-5beta-cholestan-26-al  (cytoplasm)
   Genes: HMPREF1408_RS10005 or HMPREF1408_RS05020